One subsystem of AGORA2 Lactobacillus rhamnosus LRHMDP3, a genome-scale metabolic model of Lactobacillus rhamnosus LRHMDP3, version 2.01: 22 reactions and 55 genes.
Reactions are grouped by the subsystem they have in other AGORA2 strains.

1. ATP:erythritol 4-phosphotransferase
   ATP + Erythritol <=> ADP + D-Erythritol 4-phosphate  (cytoplasm)
   Genes: WP_005715114.1 or LRHMDP3_RS07420 or LRHMDP3_RS08975 or WP_005717732.1

2. L-fucose isomerase, EC 5.3.1.25
   L-fucose <=> L-fuculose  (cytoplasm)
   Genes: LRHMDP3_RS07570 or WP_005717692.1
   MetaNetX MNXR2192

3. Fucokinase, EC 2.7.1.52
   ATP + L-fucose => ADP + L-Fucose 1-phosphate + H+  (cytoplasm)
   Genes: LRHMDP3_RS11560 or WP_005717735.1 or LRHMDP3_RS07410 or WP_005715681.1
   MetaNetX MNXR99595

4. mannitol-1-phosphate 5-dehydrogenase, EC 1.1.1.17
   D-Mannitol 1-phosphate + NAD+ <=> D-Fructose 6-phosphate + H+ + NADH  (cytoplasm)
   Genes: LRHMDP3_RS02050 or WP_032952282.1 or WP_032952282.1 or LRHMDP3_RS02050
   MetaNetX MNXR83262

5. ADP:D-fructose-6-phosphate 1-phosphotransferase
   ADP + D-Fructose 6-phosphate <=> AMP + D-Fructose 1,6-bisphosphate + H+  (cytoplasm)
   Genes: WP_005714860.1 or LRHMDP3_RS05650

6. ITP:D-fructose-6-phosphate 1-phosphotransferase
   D-Fructose 6-phosphate + ITP(3-) <=> D-Fructose 1,6-bisphosphate + H+ + IDP(3-)  (cytoplasm)
   Genes: LRHMDP3_RS10920

7. D-Fructose-6-phosphate D-erythrose-4-phosphate-lyase, EC 4.1.2.22
   D-Fructose 6-phosphate + phosphate => Acetyl phosphate + D-Erythrose 4-phosphate + H2O  (cytoplasm)
   Genes: LRHMDP3_RS07900 or LRHMDP3_RS09705
   MetaNetX MNXR84793

8. Mannose-6-Phosphate Isomerase, EC 5.3.1.8
   D-Mannose 6-phosphate <=> D-Fructose 6-phosphate  (cytoplasm)
   Genes: WP_005714813.1 or LRHMDP3_RS02970
   KEGG R01819; MetaNetX MNXR101382

9. sorbitol-6-phosphate dehydrogenase, EC 1.1.1.140
   NAD+ + D-Sorbitol 6-phosphate <=> D-Fructose 6-phosphate + H+ + NADH  (cytoplasm)
   Genes: WP_005687601.1 or LRHMDP3_RS02920 or WP_005687752.1 or WP_005687752.1 or WP_005687601.1 or LRHMDP3_RS02920
   MetaNetX MNXR84172

10. UTP:D-Fructose-6-Phosphate 1-Phosphotransferase
   D-Fructose 6-phosphate + UTP => D-Fructose 1,6-bisphosphate + H+ + UDP  (cytoplasm)
   Genes: LRHMDP3_RS10920
   MetaNetX MNXR105312

11. Alpha-galactosidase (EC 3.2.1.22)
   H2O + mannotriose (beta-1,4) <=> D-Galactose + Melibiose  (cytoplasm)
   Genes: WP_005716880.1 or WP_005716029.1 or LRHMDP3_RS07100 or LRHMDP3_RS03175 or LRHMDP3_RS13850 or LRHMDP3_RS02400 or WP_005715286.1 or WP_005715510.1 or LRHMDP3_RS12840
   MetaNetX MNXR79744

12. mannitol:NAD+ 1-oxidoreductase
   D-Mannitol + NAD+ <=> H+ + D-Mannose + NADH  (cytoplasm)
   Genes: WP_005716438.1

13. Phosphomannomutase, EC 5.4.2.8
   D-Mannose 1-phosphate <=> D-Mannose 6-phosphate  (cytoplasm)
   Genes: LRHMDP3_RS06695
   Rhea 11143; KEGG R01818; MetaNetX MNXR101729

14. L-rhamnose isomerase, EC 5.3.1.14
   L-Rhamnose <=> L-Rhamnulose  (cytoplasm)
   Genes: LRHMDP3_RS07580 or WP_005690867.1 or WP_005690867.1 or LRHMDP3_RS07580
   MetaNetX MNXR4630

15. rhamnulokinase, EC 2.7.1.5
   ATP + L-Rhamnulose => ADP + H+ + L-Rhamnulose 1-phosphate  (cytoplasm)
   Genes: LRHMDP3_RS07590 or WP_005717694.1 or WP_005717684.1 or LRHMDP3_RS07565
   MetaNetX MNXR4631

16. Rhamnulose-1-phosphate aldolase, EC 4.1.2.19
   L-Rhamnulose 1-phosphate <=> Dihydroxyacetone phosphate + (S)-lactaldehyde  (cytoplasm)
   Genes: LRHMDP3_RS07575 or WP_005717688.1 or WP_005715226.1 or LRHMDP3_RS04645 or LRHMDP3_RS07900 or LRHMDP3_RS09705
   MetaNetX MNXR84117

17. D-Fructose 1-Phosphate D-Glyceraldehyde-3-Phosphate-Lyase, EC 4.1.2.13
   D-Fructose 1-phosphate <=> Dihydroxyacetone phosphate + D-Glyceraldehyde  (cytoplasm)
   Genes: LRHMDP3_RS05490 or LRHMDP3_RS07985 or LRHMDP3_RS08495 or LRHMDP3_RS01440 or LRHMDP3_RS09730
   Rhea 30854; KEGG R02568; MetaNetX MNXR99460

18. salicylaldehyde:NAD+ oxidoreductase
   H2O + NAD+ + Salicylaldehyde <=> 2 H+ + NADH + Salicylic acid, o-Hydroxybenzoic acid  (cytoplasm)
   Genes: WP_005710900.1 or LRHMDP3_RS10070

19. xylose isomerase, EC 5.3.1.5
   D-glucose <=> D-Fructose  (cytoplasm)
   Genes: EL173_RS05980 [WP_005713744.1] or LRHMDP3_RS03910
   MetaNetX MNXR93649

20. Hexokinase (D-Fructose:ATP), EC 2.7.1.1, 2.7.1.4
   ATP + D-Fructose => ADP + D-Fructose 6-phosphate + H+  (cytoplasm)
   Genes: LRHMDP3_RS05520 or WP_005714897.1
   KEGG R00867; MetaNetX MNXR100614

21. Ketohexokinase, EC 2.7.1.3
   ATP + D-Fructose => ADP + D-Fructose 1-phosphate + H+  (cytoplasm)
   Genes: LRHMDP3_RS04580
   Rhea 18148; KEGG R00866; MetaNetX MNXR100936

22. UTP:D-Tagatose 6-phosphate 1-phosphotransferase
   D-Tagatose 6-phosphate + UTP <=> H+ + D-Tagatose 1,6-biphosphate + UDP  (cytoplasm)
   Genes: LRHMDP3_RS10920

Genes: WP_005714860.1, LRHMDP3_RS05650, WP_005715114.1, LRHMDP3_RS07420, LRHMDP3_RS08975, WP_005717732.1, LRHMDP3_RS07900, LRHMDP3_RS09705, LRHMDP3_RS05490, LRHMDP3_RS07985, LRHMDP3_RS08495, LRHMDP3_RS01440, LRHMDP3_RS09730, LRHMDP3_RS07570, WP_005717692.1, LRHMDP3_RS11560, WP_005717735.1, LRHMDP3_RS07410, WP_005715681.1, LRHMDP3_RS05520, WP_005714897.1, LRHMDP3_RS10920, LRHMDP3_RS04580, LRHMDP3_RS02050, WP_032952282.1, WP_005714813.1, LRHMDP3_RS02970, WP_005716880.1, WP_005716029.1, LRHMDP3_RS07100, LRHMDP3_RS03175, LRHMDP3_RS13850, LRHMDP3_RS02400, WP_005715286.1, WP_005715510.1, LRHMDP3_RS12840, WP_005716438.1, LRHMDP3_RS06695, LRHMDP3_RS07580, WP_005690867.1, LRHMDP3_RS07590, WP_005717694.1, WP_005717684.1, LRHMDP3_RS07565, LRHMDP3_RS07575, WP_005717688.1, WP_005715226.1, LRHMDP3_RS04645, WP_005687601.1, LRHMDP3_RS02920, WP_005687752.1, WP_005710900.1, LRHMDP3_RS10070, EL173_RS05980, LRHMDP3_RS03910

Subsystem: Fructose and mannose metabolism